Cardiolipin Biosynthesis CL(i-14:0/i-15:0/21:0/24:0) (PW598873)

Organism: Bos taurus
Category: Metabolic
Propagated by homology from PW449761

Summary
Cardiolipin (CL) is an important component of the inner mitochondrial membrane where it constitutes about 20% of the total lipid composition. It is essential for the optimal function of numerous enzymes that are involved in mitochondrial energy metabolism (Wikipedia). Cardiolipin biosynthesis occurs mainly in the mitochondria, but there also exists an alternative synthesis route for CDP-diacylglycerol that takes place in the endoplasmic reticulum. This second route may supplement this pathway. All membrane-localized enzymes are coloured dark green in the image. First, dihydroxyacetone phosphate (or glycerone phosphate) from glycolysis is used by the cytosolic enzyme glycerol-3-phosphate dehydrogenase [NAD(+)] to synthesize sn-glycerol 3-phosphate. Second, the mitochondrial outer membrane enzyme glycerol-3-phosphate acyltransferase esterifies an acyl-group to the sn-1 position of sn-glycerol 3-phosphate to form 1-acyl-sn-glycerol 3-phosphate (lysophosphatidic acid or LPA). Third, the enzyme 1-acyl-sn-glycerol-3-phosphate acyltransferase converts LPA into phosphatidic acid (PA or 1,2-diacyl-sn-glycerol 3-phosphate) by esterifying an acyl-group to the sn-2 position of the glycerol backbone. PA is then transferred to the inner mitochondrial membrane to continue cardiolipin synthesis. Fourth, magnesium-dependent phosphatidate cytidylyltransferase catalyzes the conversion of PA into CDP-diacylglycerol. Fifth, CDP-diacylglycerol--glycerol-3-phosphate 3-phosphatidyltransferase synthesizes phosphatidylglycerophosphate (PGP). Sixth, phosphatidylglycerophosphatase and protein-tyrosine phosphatase dephosphorylates PGP to form phosphatidylglycerol (PG). Last, cardiolipin synthase catalyzes the synthesis of cardiolipin by transferring a phosphatidyl group from a second CDP-diacylglycerol to PG. It requires a divalent metal cation cofactor.

Reactions among these elements
1. Dihydroxyacetone phosphate + NADH => Glycerol 3-phosphate + NAD; catalyst: Glycerol-3-phosphate dehydrogenase [NAD(+)], cytoplasmic (GPD1)
2. Isotetradecanoyl-CoA + Glycerol 3-phosphate => Coenzyme A + LysoPA(i-14:0/0:0); catalyst: Glycerol-3-phosphate acyltransferase
3. LysoPA(i-14:0/0:0) + Isopentadecanoyl-CoA => PA(i-14:0/i-15:0) + Coenzyme A; catalyst: 1-Acyl-sn-glycerol-3-phosphate acyltransferase epsilon
4. Cytidine triphosphate + PA(i-14:0/i-15:0) => Pyrophosphate + CDP-DG(i-14:0/i-15:0); catalyst: Phosphatidate cytidylyltransferase 2
5. CDP-DG(i-14:0/i-15:0) + Glycerol 3-phosphate => PGP(i-14:0/i-15:0) + Cytidine monophosphate; catalyst: CDP-diacylglycerol--glycerol-3-phosphate 3-phosphatidyltransferase, mitochondrial

Proteins
Glycerol-3-phosphate dehydrogenase [NAD(+)], cytoplasmic (GPD1, Q5EA88); Glycerol-3-phosphate dehydrogenase [NAD(+)], cytoplasmic (GPD1, Q2HJE6); Phosphatidate cytidylyltransferase 2 (CDS2, A0JNC1); CDP-diacylglycerol--glycerol-3-phosphate 3-phosphatidyltransferase, mitochondrial (PGS1, Q2KJ28); Glycerol-3-phosphate acyltransferase; 1-Acyl-sn-glycerol-3-phosphate acyltransferase epsilon; Phosphatidylglycerophosphatase and protein-tyrosine phosphatase 1; Cardiolipin synthase

Genes in the diagram
GPAM, AGPAT4, PTPMT1, CRLS1

Metabolites
CDP-DG(i-14:0/i-15:0); Coenzyme A; Cytidine monophosphate; Cytidine triphosphate; Dihydroxyacetone phosphate; Glycerol 3-phosphate; Hydrogen Ion; Isopentadecanoyl-CoA; Isotetradecanoyl-CoA; LysoPA(i-14:0/0:0); NAD; NADH; PA(i-14:0/i-15:0); PG(16:0/16:0); PGP(i-14:0/i-15:0); Phosphate; Pyrophosphate; Water